One subsystem of Coproplasma_avistercoris_corn_gapFilled_adapted (ParkinsonLab/Chicken_microbiome), a genome-scale metabolic model of an organism or community that the file does not name: 7 reactions and 2 genes.

1. L-Aspartate:2-oxoglutarate aminotransferase, EC 2.6.1.1
   2-Oxoglutarate + L-Aspartate <=> L-Glutamate + Oxaloacetate  (cytosol)
   Genes: k141_278_295_1479 or k141_542_6344_5190

2. L-Phenylalanine:2-oxoglutarate aminotransferase, EC 2.6.1.1, 2.6.1.57, 2.6.1.27
   2-Oxoglutarate + L-Phenylalanine <=> L-Glutamate + Phenylpyruvate  (cytosol)
   Genes: k141_278_295_1479 or k141_542_6344_5190

3. L-Tyrosine:2-oxoglutarate aminotransferase, EC 2.6.1.1
   2-Oxoglutarate + L-Tyrosine <=> L-Glutamate + p-hydroxyphenylpyruvate  (cytosol)
   Genes: k141_278_295_1479 or k141_542_6344_5190

4. L-Cysteine:2-oxoglutarate aminotransferase, EC 2.6.1.1
   2-Oxoglutarate + L-Cysteine <=> L-Glutamate + Mercaptopyruvate  (cytosol)
   Genes: k141_278_295_1479 or k141_542_6344_5190

5. L-Cysteate:2-oxoglutarate aminotransferase, EC 2.6.1.1
   2-Oxoglutarate + L-Cysteate <=> L-Glutamate + 3-Sulfopyruvate  (cytosol)
   Genes: k141_278_295_1479 or k141_542_6344_5190

6. 3-Sulfino-L-alanine:2-oxoglutarate aminotransferase, EC 2.6.1.1
   2-Oxoglutarate + 3-Sulfinoalanine <=> L-Glutamate + 3-Sulfinopyruvate  (cytosol)
   Genes: k141_278_295_1479 or k141_542_6344_5190

7. L-erythro-4-Hydroxyglutamate:2-oxoglutarate aminotransferase, EC 2.6.1.1
   2-Oxoglutarate + (2S,4R)-2-amino-4-hydroxypentanedioate <=> L-Glutamate + (2R)-2-hydroxy-4-oxopentanedioate  (cytosol)
   Genes: k141_278_295_1479 or k141_542_6344_5190

Subsystem: L-glutamate degradation II